One subsystem of SRR9206025.asm1 (Gibbons-Lab/2021_microbiome_course_data), a genome-scale metabolic model of an organism or community that the file does not name: 21 reactions and 28 genes.
The model file names no subsystems; reactions are grouped by the subsystem or pathway that their identifiers have in BiGG, VMH, KEGG or MetaCyc, so a group may be only a fragment of its pathway.

1. 3-deoxy-D-arabino-heptulosonate 7-phosphate synthetase, EC 2.5.1.54
   D-Erythrose 4-phosphate + H2O + Phosphoenolpyruvate → 2-Dehydro-3-deoxy-D-arabino-heptonate 7-phosphate + Phosphate  (cytosol)
   Genes: k141_28_56

2. 3-dehydroquinate synthase, EC 4.2.3.4
   2-Dehydro-3-deoxy-D-arabino-heptonate 7-phosphate → 3-Dehydroquinate + Phosphate  (cytosol)
   Genes: k141_116_31 or k141_40_147

3. 3-dehydroquinate dehydratase, irreversible, EC 4.2.1.10
   3-Dehydroquinate → 3-Dehydroshikimate + H2O  (cytosol)
   Genes: k141_40_147 or k141_58_119 or k141_75_76

4. Shikimate dehydrogenase, EC 1.1.1.25, 1.1.1.282
   3-Dehydroshikimate + H+ + NADPH ⇌ NADP+ + Shikimate  (cytosol)
   Genes: k141_107_82 or k141_40_147

5. Shikimate kinase, EC 2.7.1.71
   ATP + Shikimate → ADP + H+ + Shikimate 5-phosphate  (cytosol)
   Genes: k141_116_31 or k141_40_147 or k141_83_84

6. 3-phosphoshikimate 1-carboxyvinyltransferase, EC 2.5.1.19
   Phosphoenolpyruvate + Shikimate 5-phosphate ⇌ 5-O-(1-Carboxyvinyl)-3-phosphoshikimate + Phosphate  (cytosol)
   Genes: k141_40_147

7. Chorismate synthase, EC 4.2.3.5
   5-O-(1-Carboxyvinyl)-3-phosphoshikimate → Chorismate + Phosphate  (cytosol)
   Genes: k141_114_58

8. Anthranilate synthase, EC 4.1.3.27
   Chorismate + L-Glutamine → Anthranilate + L-Glutamate + H+ + Pyruvate  (cytosol)
   Genes: k141_99_100 or k141_99_101 or (k141_99_100 and k141_99_101) or (k141_99_101 and k141_99_99)

9. Anthranilate phosphoribosyltransferase, EC 2.4.2.18
   Anthranilate + 5-Phospho-alpha-D-ribose 1-diphosphate → Diphosphate + N-(5-Phospho-D-ribosyl)anthranilate  (cytosol)
   Genes: k141_99_100 or k141_99_101 or k141_99_99

10. Phosphoribosylanthranilate isomerase (irreversible), EC 5.3.1.24
   N-(5-Phospho-D-ribosyl)anthranilate → 1-(2-Carboxyphenylamino)-1-deoxy-D-ribulose 5-phosphate  (cytosol)
   Genes: k141_135_142 or k141_99_97 or k141_99_98

11. Indole-3-glycerol-phosphate synthase, EC 4.1.1.48
   1-(2-Carboxyphenylamino)-1-deoxy-D-ribulose 5-phosphate + H+ → C'-(3-Indolyl)-glycerol 3-phosphate + CO2 + H2O  (cytosol)
   Genes: k141_99_100 or k141_99_97 or k141_99_98

12. Tryptophan synthase (indoleglycerol phosphate), EC 4.2.1.20
   C'-(3-Indolyl)-glycerol 3-phosphate + L-Serine → Glyceraldehyde 3-phosphate + H2O + L-Tryptophan  (cytosol)
   Genes: k141_99_102 or k141_99_96 or (k141_58_41 and k141_99_96) or (k141_99_102 and k141_99_96) or (k141_58_41 and k141_99_102 and k141_99_96)

13. Tryptophanase (L-tryptophan), EC 4.1.99.1
   H2O + L-Tryptophan ⇌ Indole + Ammonium + Pyruvate  (cytosol)
   Genes: k141_44_58

14. Tryptophan synthase (indole), EC 4.2.1.122, 4.2.1.20
   Indole + L-Serine → H2O + L-Tryptophan  (cytosol)
   Genes: k141_58_41 or k141_99_102 or (k141_99_102 and k141_99_96)

15. Tryptophan synthase (indoleglycerol phosphate), EC 4.1.2.8, 4.2.1.20
   C'-(3-Indolyl)-glycerol 3-phosphate → Glyceraldehyde 3-phosphate + Indole  (cytosol)
   Genes: k141_99_102 or k141_99_96 or (k141_99_102 and k141_99_96)

16. Phenylalanine transaminase, EC 2.6.1.1, 2.6.1.5, 2.6.1.57, 2.6.1.9
   2-Oxoglutarate + L-Phenylalanine ⇌ L-Glutamate + Phenylpyruvate  (cytosol)
   Genes: k141_127_94 or k141_28_57 or k141_40_26 or k141_44_45 or k141_55_25 or k141_83_60 or k141_85_71 or (k141_83_60 and k141_99_117)

17. Tyrosine transaminase, EC 2.6.1.1, 2.6.1.5, 2.6.1.57, 2.6.1.9
   2-Oxoglutarate + L-Tyrosine ⇌ 3-(4-Hydroxyphenyl)pyruvate + L-Glutamate  (cytosol)
   Genes: k141_127_94 or k141_28_57 or k141_44_45 or k141_55_25 or k141_83_60 or k141_85_71 or (k141_83_60 and k141_99_117)

18. Tyrosine transaminase  irreversible, EC 2.6.1.1, 2.6.1.5, 2.6.1.57, 2.6.1.9
   3-(4-Hydroxyphenyl)pyruvate + L-Glutamate → 2-Oxoglutarate + L-Tyrosine  (cytosol)
   Genes: k141_127_94 or k141_40_26 or k141_55_25

19. Chorismate mutase, EC 5.4.99.5
   Chorismate → Prephenate  (cytosol)
   Genes: k141_28_55 or k141_28_56 or k141_28_58

20. Prephenate dehydrogenase, EC 1.3.1.12
   NAD+ + Prephenate → 3-(4-Hydroxyphenyl)pyruvate + CO2 + NADH  (cytosol)
   Genes: k141_28_55

21. Prephenate dehydratase, EC 4.2.1.51, 4.2.1.91
   H+ + Prephenate → CO2 + H2O + Phenylpyruvate  (cytosol)
   Genes: k141_28_58

Genes: k141_99_100, k141_99_101, k141_99_99, k141_28_55, k141_28_56, k141_28_58, k141_114_58, k141_116_31, k141_40_147, k141_58_119, k141_75_76, k141_99_97, k141_99_98, k141_127_94, k141_28_57, k141_40_26, k141_44_45, k141_55_25, k141_83_60, k141_85_71, k141_99_117, k141_135_142, k141_107_82, k141_83_84, k141_44_58, k141_99_102, k141_99_96, k141_58_41

Subsystem: Tyrosine, Tryptophan, and Phenylalanine Metabolism